# Metabolic pathways - Streptomyces sp. RPA4-2 (part 9 of 9)
KEGG pathway srpz01100
Organism: Streptomyces sp. RPA4-2 (Prokaryotes > Bacteria > Actinomycetota > Streptomyces)
The steps and any description are KEGG's general ones. This genome's genes are matched to them by orthology.

Further reactions
- Nicotinamide D-ribonucleotide <=> NAD+. ATP + Nicotinamide D-ribonucleotide <=> Diphosphate + NAD+ (R00137, EC 2.7.7.18). Catalysed by nicotinate-nucleotide adenylyltransferase: nadD.
- Nicotinamide D-ribonucleotide <=> Nicotinate D-ribonucleotide. Nicotinamide D-ribonucleotide + H2O <=> Nicotinate D-ribonucleotide + Ammonia (R02322, EC 3.5.1.42). Catalysed by nicotinamide-nucleotide amidase: HEP85_29240.
- L-Rhamnose <=> L-Rhamnulose (R02437, EC 5.3.1.14). Catalysed by L-rhamnose isomerase / sugar isomerase: rhaI (HEP85_35215).
- L-Rhamnulose <=> L-Rhamnulose 1-phosphate. ATP + L-Rhamnulose <=> ADP + L-Rhamnulose 1-phosphate (R03014, EC 2.7.1.5). Catalysed by rhamnulokinase: HEP85_35205.
- Deoxycytidine <=> Deoxyuridine. Deoxycytidine + H2O <=> Deoxyuridine + Ammonia (R02485, EC 3.5.4.5). Catalysed by cytidine deaminase: HEP85_25005.
- Deoxyuridine <=> dUMP. ATP + Deoxyuridine <=> ADP + dUMP (R02099, EC 2.7.1.21). Catalysed by thymidine kinase: HEP85_29740.
- Deoxyuridine <=> dUMP. dUMP + H2O <=> Deoxyuridine + Orthophosphate (R02102, EC 3.1.3.5). Catalysed by 5'-nucleotidase: HEP85_19315, HEP85_28770; 5'-nucleotidase: HEP85_15770.
- Deoxyuridine <=> Uracil. Deoxyuridine + Orthophosphate <=> Uracil + 2-Deoxy-D-ribose 1-phosphate (R02484, EC 2.4.2.4, 2.4.2.1). Catalysed by thymidine phosphorylase: HEP85_25010; purine-nucleoside phosphorylase: HEP85_25125.
- beta-D-Fructose 6-phosphate <=> alpha-D-Glucose 6-phosphate. alpha-D-Glucose 6-phosphate <=> beta-D-Fructose 6-phosphate (R02740, EC 5.3.1.9). Catalysed by glucose-6-phosphate isomerase: pgi.
- 2-Deoxy-D-ribose 5-phosphate <=> D-Glyceraldehyde 3-phosphate. 2-Deoxy-D-ribose 5-phosphate <=> D-Glyceraldehyde 3-phosphate + Acetaldehyde (R01066, EC 4.1.2.4). Catalysed by deoxyribose-phosphate aldolase: deoC (HEP85_25105).
- 2-Deoxy-D-ribose 5-phosphate <=> Deoxyribose. 2-Deoxy-D-ribose 5-phosphate + ADP <=> Deoxyribose + ATP (R02750, EC 2.7.1.15). Catalysed by ribokinase: rbsK, HEP85_15265.
- 3-Oxoacyl-[acyl-carrier protein] <=> (3R)-3-Hydroxyacyl-[acyl-carrier protein]. (3R)-3-Hydroxyacyl-[acyl-carrier protein] + NADP+ <=> 3-Oxoacyl-[acyl-carrier protein] + NADPH + H+ (R02767, EC 1.1.1.100). Catalysed by 3-oxoacyl-[acyl-carrier protein] reductase: HEP85_01340, HEP85_01885, HEP85_03030, fabG, HEP85_10155, HEP85_18050, HEP85_29255, HEP85_42440, HEP85_42750, HEP85_42895.
- (3R)-3-Hydroxyacyl-[acyl-carrier protein] <=> trans-2,3-Dehydroacyl-[acyl-carrier protein]. (3R)-3-Hydroxyacyl-[acyl-carrier protein] <=> trans-2,3-Dehydroacyl-[acyl-carrier protein] + H2O (R10208, EC 4.2.1.59). Catalysed by 3-hydroxyacyl-[acyl-carrier-protein] dehydratase: HEP85_01325, HEP85_01335.
- UDP-N-acetylmuramoyl-L-alanine <=> UDP-N-acetylmuramoyl-L-alanyl-D-glutamate. ATP + UDP-N-acetylmuramoyl-L-alanine + D-Glutamate <=> ADP + Orthophosphate + UDP-N-acetylmuramoyl-L-alanyl-D-glutamate (R02783, EC 6.3.2.9). Catalysed by UDP-N-acetylmuramoylalanine--D-glutamate ligase: murD (HEP85_11695).
- UDP-N-acetylmuramoyl-L-alanyl-gamma-D-glutamyl-L-lysine <=> UDPMurNAc(oyl-L-Ala-D-gamma-Glu-L-Lys-D-Ala-D-Ala). ATP + UDP-N-acetylmuramoyl-L-alanyl-gamma-D-glutamyl-L-lysine + D-Alanyl-D-alanine <=> ADP + Orthophosphate + UDPMurNAc(oyl-L-Ala-D-gamma-Glu-L-Lys-D-Ala-D-Ala) (R04573, EC 6.3.2.10). Catalysed by UDP-N-acetylmuramoyl-tripeptide--D-alanyl-D-alanine ligase: murF.
- UDPMurNAc(oyl-L-Ala-D-gamma-Glu-L-Lys-D-Ala-D-Ala) <=> MurAc(oyl-L-Ala-D-gamma-Glu-L-Lys-D-Ala-D-Ala)-diphospho-undecaprenol. UDPMurNAc(oyl-L-Ala-D-gamma-Glu-L-Lys-D-Ala-D-Ala) + di-trans,poly-cis-Undecaprenyl phosphate <=> UMP + MurAc(oyl-L-Ala-D-gamma-Glu-L-Lys-D-Ala-D-Ala)-diphospho-undecaprenol (R05629, EC 2.7.8.13). Catalysed by phospho-N-acetylmuramoyl-pentapeptide-transferase: mraY.
- MurAc(oyl-L-Ala-D-gamma-Glu-L-Lys-D-Ala-D-Ala)-diphospho-undecaprenol <=> Undecaprenyl-diphospho-N-acetylmuramoyl-(N-acetylglucosamine)-L-alanyl-gamma-D-glutamyl-L-lysyl-D-alanyl-D-alanine. MurAc(oyl-L-Ala-D-gamma-Glu-L-Lys-D-Ala-D-Ala)-diphospho-undecaprenol + UDP-N-acetyl-alpha-D-glucosamine <=> Undecaprenyl-diphospho-N-acetylmuramoyl-(N-acetylglucosamine)-L-alanyl-gamma-D-glutamyl-L-lysyl-D-alanyl-D-alanine + UDP (R05662, EC 2.4.1.227). Catalysed by UDP-N-acetylglucosamine--N-acetylmuramyl-(pentapeptide) pyrophosphoryl-undecaprenol N-acetylglucosamine transferase: murG.
- Undecaprenyl-diphospho-N-acetylmuramoyl-(N-acetylglucosamine)-L-alanyl-gamma-D-glutamyl-L-lysyl-D-alanyl-D-alanine <=> Undecaprenyl-diphospho-N-acetylmuramoyl-(N-acetylglucosamine)-L-alanyl-D-isoglutaminyl-L-lysyl-D-alanyl-D-alanine. ATP + Undecaprenyl-diphospho-N-acetylmuramoyl-(N-acetylglucosamine)-L-alanyl-gamma-D-glutamyl-L-lysyl-D-alanyl-D-alanine + Ammonia <=> ADP + Orthophosphate + Undecaprenyl-diphospho-N-acetylmuramoyl-(N-acetylglucosamine)-L-alanyl-D-isoglutaminyl-L-lysyl-D-alanyl-D-alanine (R05030, EC 6.3.5.13). Catalysed by lipid II isoglutaminyl synthase (glutamine-hydrolysing): HEP85_06875; lipid II isoglutaminyl synthase (glutamine-hydrolysing): HEP85_06870.
- XTP <=> Xanthosine 5'-phosphate. XTP + H2O <=> Xanthosine 5'-phosphate + Diphosphate (R02720, EC 3.6.1.66). Catalysed by XTP/dITP diphosphohydrolase: rdgB.
- Pantetheine <=> Pantetheine 4'-phosphate. ATP + Pantetheine <=> ADP + Pantetheine 4'-phosphate (R02971, EC 2.7.1.33). Catalysed by type I pantothenate kinase: coaA; type III pantothenate kinase: HEP85_22805.
- UDP-N-acetylmuramoyl-L-alanine <=> UDP-N-acetylmuramate. ATP + UDP-N-acetylmuramate + L-Alanine <=> ADP + Orthophosphate + UDP-N-acetylmuramoyl-L-alanine (R03193, EC 6.3.2.8). Catalysed by UDP-N-acetylmuramate--alanine ligase: murC (HEP85_30290).
- O-Acetyl-L-homoserine <=> L-Cystathionine. O-Acetyl-L-homoserine + L-Cysteine <=> L-Cystathionine + Acetate (R03217, EC 2.5.1.48). Catalysed by cystathionine gamma-synthase: HEP85_25365.
- 4-Trimethylammoniobutanal <=> 4-Trimethylammoniobutanoate. 4-Trimethylammoniobutanal + NAD+ + H2O <=> 4-Trimethylammoniobutanoate + NADH + H+ (R03283, EC 1.2.1.3). Catalysed by aldehyde dehydrogenase (NAD+): HEP85_04080, HEP85_05085, HEP85_09400, HEP85_12905, HEP85_22635, HEP85_25100.
- 4-Trimethylammoniobutanoate <=> Carnitine. 4-Trimethylammoniobutanoate + 2-Oxoglutarate + Oxygen <=> Carnitine + Succinate + CO2 (R02397, EC 1.14.11.1). Catalysed by gamma-butyrobetaine dioxygenase: HEP85_36080.
- 2-Carboxy-2,5-dihydro-5-oxofuran-2-acetate <=> 3-Carboxy-cis,cis-muconate (R03307, EC 5.5.1.2). Catalysed by 3-carboxy-cis,cis-muconate cycloisomerase: pcaB (HEP85_33070).
- 3-Carboxy-cis,cis-muconate <=> 3,4-Dihydroxybenzoate. 3,4-Dihydroxybenzoate + Oxygen <=> 3-Carboxy-cis,cis-muconate (R01631, EC 1.13.11.3). Catalysed by protocatechuate 3,4-dioxygenase, alpha subunit: pcaG (HEP85_33075).
- 2-Carboxy-2,5-dihydro-5-oxofuran-2-acetate <=> 2-Oxo-2,3-dihydrofuran-5-acetate. 2-Carboxy-2,5-dihydro-5-oxofuran-2-acetate <=> 2-Oxo-2,3-dihydrofuran-5-acetate + CO2 (R03470, EC 4.1.1.44). Catalysed by 3-oxoadipate enol-lactonase / 4-carboxymuconolactone decarboxylase: pcaC, pcaD.
- 2',3'-Cyclic AMP <=> 3'-AMP. 2',3'-Cyclic AMP + H2O <=> 3'-AMP (R03537, EC 3.1.4.16). Catalysed by 2',3'-cyclic-nucleotide 2'-phosphodiesterase / 3'-nucleotidase: HEP85_22150.
- 3'-AMP <=> Adenosine. 3'-AMP + H2O <=> Adenosine + Orthophosphate (R01562, EC 3.1.3.6). Catalysed by 2',3'-cyclic-nucleotide 2'-phosphodiesterase / 3'-nucleotidase: HEP85_22150.
- 2',3'-Cyclic UMP <=> 3'-UMP. 2',3'-Cyclic UMP + H2O <=> 3'-UMP (R03538, EC 3.1.4.16). Catalysed by 2',3'-cyclic-nucleotide 2'-phosphodiesterase / 3'-nucleotidase: HEP85_22150.
- 3'-UMP <=> Uridine. 3'-UMP + H2O <=> Uridine + Orthophosphate (R01877, EC 3.1.3.6). Catalysed by 2',3'-cyclic-nucleotide 2'-phosphodiesterase / 3'-nucleotidase: HEP85_22150.
- Cyanate <=> Carbamate. Cyanate + H+ + HCO3- <=> CO2 + Carbamate (R03546, EC 4.2.1.104). Catalysed by cyanate lyase: cynS (HEP85_07270).
- Carbamate <=> Carbamoyl phosphate. ATP + Carbamate <=> ADP + Carbamoyl phosphate (R01395, EC 2.7.2.2, 6.3.5.5). Catalysed by carbamate kinase: HEP85_06110, HEP85_38015; carbamoyl-phosphate synthase large subunit: carB; carbamoyl-phosphate synthase small subunit: carA.
- D-Allose 6-phosphate <=> D-Allulose 6-phosphate (R09030, EC 5.3.1.6). Catalysed by ribose 5-phosphate isomerase B: HEP85_14525, HEP85_33685.
- L-Selenocysteine <=> L-Alanine + Hydrogen selenide. L-Selenocysteine + Reduced acceptor <=> Hydrogen selenide + L-Alanine + Acceptor (R03599, EC 4.4.1.16). Catalysed by cysteine desulfurase / selenocysteine lyase: HEP85_10690.
- Hydrogen selenide <=> Selenophosphoric acid. ATP + Hydrogen selenide + H2O <=> AMP + Selenophosphoric acid + Orthophosphate (R03595, EC 2.7.9.3). Catalysed by selenide, water dikinase: selD (HEP85_02390).
- Selenophosphoric acid <=> L-Selenocysteinyl-tRNA(Sec). L-Seryl-tRNA(Sec) + Selenophosphoric acid <=> L-Selenocysteinyl-tRNA(Sec) + Orthophosphate (R08219, EC 2.9.1.1). Catalysed by L-seryl-tRNA(Ser) seleniumtransferase: selA (HEP85_02375).
- 5,6-Dihydroxyindole <=> Indole-5,6-quinone. 2 5,6-Dihydroxyindole + Oxygen <=> 2 Indole-5,6-quinone + 2 H2O (R04884, EC 1.14.18.1). Catalysed by tyrosinase: HEP85_03855, HEP85_15025.
- 2-Dehydro-3-deoxy-L-fuconate <=> L-Fuconate. L-Fuconate <=> 2-Dehydro-3-deoxy-L-fuconate + H2O (R03688, EC 4.2.1.68). Catalysed by L-fuconate dehydratase: HEP85_34030.
- Aminoacetone <=> Methylglyoxal. Aminoacetone + H2O + Oxygen <=> Methylglyoxal + Ammonia + Hydrogen peroxide (R02529, EC 1.4.3.21). Catalysed by primary-amine oxidase: HEP85_30455.
- Phylloquinone <=> Phylloquinol. Phylloquinone + NADH + H+ <=> Phylloquinol + NAD+ (R03816, EC 1.6.5.2). Catalysed by NAD(P)H dehydrogenase (quinone): HEP85_28470; NAD(P)H dehydrogenase (quinone): HEP85_23615, HEP85_25290, HEP85_30665.
- Glutaminyl-tRNA <=> L-Glutamyl-tRNA(Gln). Glutaminyl-tRNA + L-Glutamate + Orthophosphate + ADP <=> L-Glutamyl-tRNA(Gln) + L-Glutamine + ATP + H2O (R03905, EC 6.3.5.7). Catalysed by aspartyl-tRNA(Asn)/glutamyl-tRNA(Gln) amidotransferase subunit A: HEP85_15665, gatA (HEP85_28025); aspartyl-tRNA(Asn)/glutamyl-tRNA(Gln) amidotransferase subunit B: gatB (HEP85_28035); aspartyl-tRNA(Asn)/glutamyl-tRNA(Gln) amidotransferase subunit C: gatC (HEP85_28020).
- 2',3'-Cyclic CMP <=> 3'-CMP. 2',3'-Cyclic CMP + H2O <=> 3'-CMP (R03929, EC 3.1.4.16). Catalysed by 2',3'-cyclic-nucleotide 2'-phosphodiesterase / 3'-nucleotidase: HEP85_22150.
- 3'-CMP <=> Cytidine. 3'-CMP + H2O <=> Cytidine + Orthophosphate (R02370, EC 3.1.3.6). Catalysed by 2',3'-cyclic-nucleotide 2'-phosphodiesterase / 3'-nucleotidase: HEP85_22150.
- Chloranil <=> Tetrachlorohydroquinone. Tetrachlorohydroquinone + NAD+ <=> Chloranil + NADH + H+ (R11585, EC 1.1.1.404). Catalysed by tetrachlorobenzoquinone reductase: HEP85_06540.
- 3-Hydroxyisovaleryl-CoA <=> 3-Methylcrotonyl-CoA. 3-Hydroxyisovaleryl-CoA <=> 3-Methylcrotonyl-CoA + H2O (R04137, EC 4.2.1.17). Catalysed by enoyl-CoA hydratase: HEP85_27815; 3-hydroxyacyl-CoA dehydrogenase / enoyl-CoA hydratase / 3-hydroxybutyryl-CoA epimerase: HEP85_33230.
- Globoside <=> alpha-D-Galactosyl-(1->4)-beta-D-galactosyl-(1->4)-beta-D-glucosyl-(1<->1)-ceramide. alpha-D-Galactosyl-(1->4)-beta-D-galactosyl-(1->4)-beta-D-glucosyl-(1<->1)-ceramide + N-Acetyl-D-galactosamine <=> Globoside + H2O (R04184, EC 3.2.1.52). Catalysed by hexosaminidase: HEP85_15470, HEP85_16265.
- alpha-D-Galactosyl-(1->4)-beta-D-galactosyl-(1->4)-beta-D-glucosyl-(1<->1)-ceramide <=> Lactosylceramide. alpha-D-Galactosyl-(1->4)-beta-D-galactosyl-(1->4)-beta-D-glucosyl-(1<->1)-ceramide + H2O <=> D-Galactose + Lactosylceramide (R03618, EC 3.2.1.22). Catalysed by alpha-galactosidase: HEP85_35775; alpha-galactosidase: HEP85_03780, HEP85_34725, HEP85_34745.
- (2S,3S)-3-Hydroxy-2-methylbutanoyl-CoA <=> 2-Methylacetoacetyl-CoA. (2S,3S)-3-Hydroxy-2-methylbutanoyl-CoA + NAD+ <=> 2-Methylacetoacetyl-CoA + NADH + H+ (R04203, EC 1.1.1.35). Catalysed by 3-hydroxyacyl-CoA dehydrogenase / enoyl-CoA hydratase / 3-hydroxybutyryl-CoA epimerase: HEP85_33230.
- (2S,3S)-3-Hydroxy-2-methylbutanoyl-CoA <=> 2-Methylbut-2-enoyl-CoA. (2S,3S)-3-Hydroxy-2-methylbutanoyl-CoA <=> 2-Methylbut-2-enoyl-CoA + H2O (R04204, EC 4.2.1.17). Catalysed by enoyl-CoA hydratase: HEP85_27815; 3-hydroxyacyl-CoA dehydrogenase / enoyl-CoA hydratase / 3-hydroxybutyryl-CoA epimerase: HEP85_33230.
- 2-Methylbut-2-enoyl-CoA <=> (S)-2-Methylbutanoyl-CoA. (S)-2-Methylbutanoyl-CoA + Acceptor <=> 2-Methylbut-2-enoyl-CoA + Reduced acceptor (R03172, EC 1.3.8.5, 1.3.8.7). Catalysed by acyl-CoA dehydrogenase: HEP85_09310, HEP85_30010; short-chain 2-methylacyl-CoA dehydrogenase: HEP85_15435.
- (1E)-4-Oxobut-1-ene-1,2,4-tricarboxylate <=> (1E,3E)-4-Hydroxybuta-1,3-diene-1,2,4-tricarboxylate (R07839, EC 5.3.2.8). Catalysed by 4-oxalomesaconate tautomerase: HEP85_41935.
- 4-Carboxy-4-hydroxy-2-oxoadipate <=> (1E)-4-Oxobut-1-ene-1,2,4-tricarboxylate. 4-Carboxy-4-hydroxy-2-oxoadipate <=> (1E)-4-Oxobut-1-ene-1,2,4-tricarboxylate + H2O (R04478, EC 4.2.1.83). Catalysed by 4-oxalomesaconate hydratase: HEP85_41925.
- N-Acetyl-D-galactosaminyl-(N-acetylneuraminyl)-D-galactosyl-D-glucosylceramide <=> GM3. N-Acetyl-D-galactosaminyl-(N-acetylneuraminyl)-D-galactosyl-D-glucosylceramide + H2O <=> GM3 + N-Acetyl-D-galactosamine (R04586, EC 3.2.1.52). Catalysed by hexosaminidase: HEP85_15470, HEP85_16265.
- GM3 <=> Lactosylceramide. Lactosylceramide + N-Acetylneuraminate <=> GM3 + H2O (R03491, EC 3.2.1.18). Catalysed by sialidase-1: HEP85_12545, HEP85_13885, HEP85_32140.
- 3-(3-Hydroxyphenyl)propanoic acid <=> 3-(2,3-Dihydroxyphenyl)propanoate. 3-(3-Hydroxyphenyl)propanoic acid + Oxygen + NADH + H+ <=> 3-(2,3-Dihydroxyphenyl)propanoate + H2O + NAD+ (R06786, EC 1.14.13.127). Catalysed by 3-(3-hydroxy-phenyl)propionate hydroxylase: HEP85_29325, HEP85_39885.
- Phenylpropanoate <=> cis-3-(Carboxy-ethyl)-3,5-cyclo-hexadiene-1,2-diol. Phenylpropanoate + Oxygen + NADH + H+ <=> cis-3-(Carboxy-ethyl)-3,5-cyclo-hexadiene-1,2-diol + NAD+ (R06782, EC 1.14.12.19). Catalysed by 3-phenylpropionate/trans-cinnamate dioxygenase ferredoxin reductase component: HEP85_11810, HEP85_13655, HEP85_37065; 3-phenylpropionate/trans-cinnamate dioxygenase ferredoxin component: HEP85_07715, HEP85_10700.
- 5-Hydroxyindoleacetaldehyde <=> 5-Hydroxyindoleacetate. 5-Hydroxyindoleacetaldehyde + NAD+ + H2O <=> 5-Hydroxyindoleacetate + H+ + NADH (R04903, EC 1.2.1.3). Catalysed by aldehyde dehydrogenase (NAD+): HEP85_04080, HEP85_05085, HEP85_09400, HEP85_12905, HEP85_22635, HEP85_25100.
- Se-Methyl-L-selenocysteine <=> Methaneselenol. Se-Methyl-L-selenocysteine + H2O <=> Pyruvate + Ammonia + Methaneselenol (R09366, EC 4.4.1.1). Catalysed by cystathionine gamma-lyase: HEP85_20700.
- L-Selenocysteine <=> L-Selenocystathionine. O-Phosphorylhomoserine + L-Selenocysteine <=> L-Selenocystathionine + Orthophosphate (R04944, EC 2.5.1.48). Catalysed by cystathionine gamma-synthase: HEP85_25365.
- Selenohomocysteine <=> L-Selenomethionine. Selenohomocysteine + 5-Methyltetrahydropteroyltri-L-glutamate <=> L-Selenomethionine + Tetrahydropteroyltri-L-glutamate (R09365, EC 2.1.1.13, 2.1.1.14). Catalysed by 5-methyltetrahydrofolate--homocysteine methyltransferase: metH; 5-methyltetrahydropteroyltriglutamate--homocysteine methyltransferase: metE.
- L-Selenomethionine <=> Methaneselenol. L-Selenomethionine + H2O <=> Methaneselenol + Ammonia + 2-Oxobutanoate (R04770, EC 4.4.1.1, 4.4.1.11). Catalysed by cystathionine gamma-lyase: HEP85_20700; methionine-gamma-lyase: HEP85_07155.
- L-Selenomethionine <=> Selenomethionyl-tRNA(Met). ATP + L-Selenomethionine + tRNA(Met) <=> AMP + Diphosphate + Selenomethionyl-tRNA(Met) (R04773, EC 6.1.1.10). Catalysed by methionyl-tRNA synthetase: metG (HEP85_21580), HEP85_44000.
- L-Selenocysteine <=> L-Selenocystathionine. O-Succinyl-L-homoserine + L-Selenocysteine <=> L-Selenocystathionine + Succinate (R04946, EC 2.5.1.48). Catalysed by cystathionine gamma-synthase: HEP85_25365.
- GA2 <=> Lactosylceramide. GA2 + H2O <=> Lactosylceramide + N-Acetyl-D-galactosamine (R03492, EC 3.2.1.52). Catalysed by hexosaminidase: HEP85_15470, HEP85_16265.
- 2',3'-Cyclic GMP <=> Guanosine 3'-phosphate. 2',3'-Cyclic GMP + H2O <=> Guanosine 3'-phosphate (R05135, EC 3.1.4.16). Catalysed by 2',3'-cyclic-nucleotide 2'-phosphodiesterase / 3'-nucleotidase: HEP85_22150.
- Guanosine 3'-phosphate <=> Guanosine. Guanosine 3'-phosphate + H2O <=> Guanosine + Orthophosphate (R02148, EC 3.1.3.6). Catalysed by 2',3'-cyclic-nucleotide 2'-phosphodiesterase / 3'-nucleotidase: HEP85_22150.
- trans-3-Chloroacrylic acid <=> trans-3-Chloroallyl aldehyde. trans-3-Chloroallyl aldehyde + H2O <=> trans-3-Chloroacrylic acid + 2 H+ (R05237, EC 1.2.1.3). Catalysed by aldehyde dehydrogenase (NAD+): HEP85_04080, HEP85_05085, HEP85_09400, HEP85_12905, HEP85_22635, HEP85_25100.
- trans-3-Chloroallyl aldehyde <=> trans-3-Chloro-2-propene-1-ol. trans-3-Chloro-2-propene-1-ol + NAD+ <=> trans-3-Chloroallyl aldehyde + NADH + H+ (R05233, EC 1.1.1.1). Catalysed by alcohol dehydrogenase: HEP85_36355; S-(hydroxymethyl)glutathione dehydrogenase / alcohol dehydrogenase: HEP85_09395, HEP85_12800; alcohol dehydrogenase, propanol-preferring: HEP85_03895, HEP85_06675, HEP85_07445.
- trans-3-Chloro-2-propene-1-ol <=> trans-1,3-Dichloropropene. trans-1,3-Dichloropropene + H2O <=> trans-3-Chloro-2-propene-1-ol + Hydrochloric acid (R05367, EC 3.8.1.5). Catalysed by haloalkane dehalogenase: HEP85_01935.
- cis-3-Chloroacrylic acid <=> cis-3-Chloroallyl aldehyde. cis-3-Chloroallyl aldehyde + H2O <=> cis-3-Chloroacrylic acid + 2 H+ (R05238, EC 1.2.1.3). Catalysed by aldehyde dehydrogenase (NAD+): HEP85_04080, HEP85_05085, HEP85_09400, HEP85_12905, HEP85_22635, HEP85_25100.
- cis-3-Chloroallyl aldehyde <=> cis-3-Chloro-2-propene-1-ol. cis-3-Chloro-2-propene-1-ol + NAD+ <=> cis-3-Chloroallyl aldehyde + NADH + H+ (R05234, EC 1.1.1.1). Catalysed by alcohol dehydrogenase: HEP85_36355; S-(hydroxymethyl)glutathione dehydrogenase / alcohol dehydrogenase: HEP85_09395, HEP85_12800; alcohol dehydrogenase, propanol-preferring: HEP85_03895, HEP85_06675, HEP85_07445.
- cis-3-Chloro-2-propene-1-ol <=> cis-1,3-Dichloropropene. cis-1,3-Dichloropropene + H2O <=> cis-3-Chloro-2-propene-1-ol + Hydrochloric acid (R05368, EC 3.8.1.5). Catalysed by haloalkane dehalogenase: HEP85_01935.
- Chloroacetic acid <=> Chloroacetaldehyde. Chloroacetaldehyde + NAD+ + H2O <=> Chloroacetic acid + NADH + H+ (R05286, EC 1.2.1.3). Catalysed by aldehyde dehydrogenase (NAD+): HEP85_04080, HEP85_05085, HEP85_09400, HEP85_12905, HEP85_22635, HEP85_25100.
- 2-Chloroethanol <=> 1,2-Dichloroethane. 1,2-Dichloroethane + H2O <=> 2-Chloroethanol + Hydrochloric acid (R05284, EC 3.8.1.5). Catalysed by haloalkane dehalogenase: HEP85_01935.
- Adipate semialdehyde <=> Adipate. Adipate semialdehyde + NADP+ + H2O <=> Adipate + NADPH + H+ (R05099, EC 1.2.1.4). Catalysed by NADP-dependent aldehyde dehydrogenase: HEP85_10405.
- 2-Chloromaleylacetate <=> 2-Maleylacetate. 2-Chloromaleylacetate + NADH <=> 2-Maleylacetate + NAD+ + Cl- (R05355, EC 1.3.1.32). Catalysed by maleylacetate reductase: HEP85_03015, HEP85_31350, HEP85_33645.
- cis-2-Chloro-4-carboxymethylenebut-2-en-1,4-olide <=> 2-Chloromaleylacetate. cis-2-Chloro-4-carboxymethylenebut-2-en-1,4-olide + H2O <=> 2-Chloromaleylacetate (R05511, EC 3.1.1.45). Catalysed by carboxymethylenebutenolidase: HEP85_04065.
- 4-Chlorophenol <=> 4-Chlorocatechol. 4-Chlorophenol + Oxygen + NADPH + H+ <=> 4-Chlorocatechol + NADP+ + H2O (R05441, EC 1.14.13.20). Catalysed by 2,4-dichlorophenol 6-monooxygenase: HEP85_31345.
- Cobalt-precorrin 3 <=> Cobalt-precorrin 4. Cobalt-precorrin 3 + S-Adenosyl-L-methionine <=> Cobalt-precorrin 4 + S-Adenosyl-L-homocysteine (R05809, EC 2.1.1.131). Catalysed by cobalt-precorrin 5A hydrolase / cobalt-factor III methyltransferase / precorrin-3B C17-methyltransferase: cobJ.
- L-Allothreonine <=> Glycine. L-Allothreonine <=> Glycine + Acetaldehyde (R06171, EC 4.1.2.48). Catalysed by threonine aldolase: ltaE, HEP85_05850.
- (R)-Lipoate <=> Lipoyl-AMP. ATP + (R)-Lipoate <=> Diphosphate + Lipoyl-AMP (R07770, EC 6.3.1.20). Catalysed by lipoate---protein ligase: HEP85_31515.
- 4-Fluoromuconolactone <=> 2-Maleylacetate. 4-Fluoromuconolactone + H2O <=> 2-Maleylacetate + Hydrofluoric acid (R08121, EC 3.1.1.45). Catalysed by carboxymethylenebutenolidase: HEP85_04065.
- 7,9,12-Decaketide intermediate 4 <=> 7,9,12-Decaketide intermediate 5. 7,9,12-Decaketide intermediate 4 + NADPH + H+ <=> 7,9,12-Decaketide intermediate 5 + NADP+ (R09264, EC 1.1.1.-). Catalysed by ketoreductase: fabG.
- 1D-chiro-Inositol <=> 1-Keto-D-chiro-inositol. 1D-chiro-Inositol + NAD+ <=> 1-Keto-D-chiro-inositol + NADH + H+ (R09951, EC 1.1.1.369). Catalysed by myo-inositol 2-dehydrogenase / D-chiro-inositol 1-dehydrogenase: HEP85_04355, HEP85_12695, HEP85_31275.
- Linamarin <=> Acetone cyanohydrin. Linamarin + H2O <=> Acetone cyanohydrin + beta-D-Glucose (R10040, EC 3.2.1.21). Catalysed by beta-glucosidase: HEP85_13420, HEP85_28205; beta-glucosidase: HEP85_13915, HEP85_15550, HEP85_35525.
- Propan-2-ol <=> Acetone. Propan-2-ol + NAD+ <=> Acetone + NADH + H+ (R10703, EC 1.1.1.-). Catalysed by alcohol dehydrogenase: HEP85_37995.
- (S)-2-Aminobutanoate <=> 2-Oxobutanoate. (S)-2-Aminobutanoate + 2-Oxoglutarate <=> 2-Oxobutanoate + L-Glutamate (R10991, EC 2.6.1.42). Catalysed by branched-chain amino acid aminotransferase: HEP85_08450, HEP85_28155.
- (S)-2-Aminobutanoate <=> gamma-L-Glutamyl-L-2-aminobutyrate. ATP + L-Glutamate + (S)-2-Aminobutanoate <=> ADP + Orthophosphate + gamma-L-Glutamyl-L-2-aminobutyrate (R10993, EC 6.3.2.2). Catalysed by glutamate---cysteine ligase: egtA.
- (R)-Lipoate <=> Enzyme N6-(lipoyl)lysine. ATP + (R)-Lipoate + [Lipoyl-carrier protein]-L-lysine <=> Protein N6-(lipoyl)lysine + AMP + Diphosphate (R11143, EC 6.3.1.20). Catalysed by lipoate---protein ligase: HEP85_31515.
- (R)-Lipoate <=> Lipoylprotein. ATP + (R)-Lipoate + Glycine cleavage system H <=> Lipoylprotein + AMP + Diphosphate (R12433, EC 6.3.1.20). Catalysed by lipoate---protein ligase: HEP85_31515.
- Dihydrolipoate <=> Dihydrolipoyl-AMP. ATP + Dihydrolipoate <=> Dihydrolipoyl-AMP + Diphosphate (R12434). Catalysed by lipoate---protein ligase: HEP85_31515.
- Bilirubin <=> Biliverdin. Bilirubin + Oxidised coenzyme F420-(gamma-Glu)n <=> Biliverdin + Reduced coenzyme F420-(gamma-Glu)n (R12481, EC 1.3.98.-). Catalysed by F420H(2)-dependent biliverdin reductase: HEP85_21225, HEP85_21985.
- Daidzin <=> Daidzein. Daidzin + H2O <=> Daidzein + beta-D-Glucose (R13051, EC 3.2.1.21). Catalysed by beta-glucosidase: HEP85_13420, HEP85_28205; beta-glucosidase: HEP85_13915, HEP85_15550, HEP85_35525.
- 2-Aminoethylphosphonate <=> Phosphonoacetaldehyde. 2-Aminoethylphosphonate + Oxygen + H2O <=> Phosphonoacetaldehyde + Ammonia + Hydrogen peroxide (R13389, EC 1.5.3.27). Catalysed by 2-(methylaminoethyl)phosphonate oxidase: HEP85_15805.
- Acyl-[acyl-carrier protein] + Malonyl-[acyl-carrier protein] <=> 3-Oxoacyl-[acyl-carrier protein] + CO2 + Acyl-carrier protein (R02768, EC 2.3.1.179). Catalysed by 3-oxoacyl-[acyl-carrier-protein] synthase II: HEP85_01315, HEP85_01330, fabF, HEP85_27065, HEP85_43840.
- 1,3,4,6-Tetrachloro-1,4-cyclohexadiene + H2O <=> 2,4,5-Trichloro-2,5-cyclohexadiene-1-ol + Hydrochloric acid (R05369, EC 3.8.1.5). Catalysed by haloalkane dehalogenase: HEP85_01935.
- 2,4,5-Trichloro-2,5-cyclohexadiene-1-ol + H2O <=> 2,5-Dichloro-2,5-cyclohexadiene-1,4-diol + Hydrochloric acid (R05370, EC 3.8.1.5). Catalysed by haloalkane dehalogenase: HEP85_01935.

Other genes on the map
- HEP85_17320: acyl-CoA desaturase [K00507; EC 1.14.19.1]
- atpB (HEP85_27390): (GenBank) F0F1 ATP synthase subunit [K02108]
- HEP85_33255: hypothetical protein [K02109]
- atpE (HEP85_27395): (GenBank) ATP synthase F0 subunit [K02110]
- atpA (HEP85_27410): (GenBank) F0F1 ATP synthase subunit alpha [K02111; EC 7.1.2.2, 7.2.2.1]
- atpD (HEP85_27420): (GenBank) F0F1 ATP synthase subunit beta [K02112; EC 7.1.2.2, 7.2.2.1]
- HEP85_27405: F0F1 ATP synthase subunit delta [K02113]
- HEP85_27425: F0F1 ATP synthase subunit epsilon [K02114]
- HEP85_27415: F0F1 ATP synthase subunit gamma [K02115]
- ctaD (HEP85_12030): (GenBank) cytochrome c oxidase subunit I [K02274; EC 7.1.1.9]
- ctaD (HEP85_36000): (GenBank) cytochrome c oxidase subunit I [K02274; EC 7.1.1.9]
- coxB (HEP85_12035): (GenBank) cytochrome c oxidase subunit II [K02275; EC 7.1.1.9]
- HEP85_12010: heme-copper oxidase subunit III [K02276; EC 7.1.1.9]
- nagB (HEP85_26700): (GenBank) glucosamine-6-phosphate deaminase [K02564; EC 3.5.99.6]
- HEP85_11715: peptidoglycan D,D-transpeptidase FtsI family protein [K03587; EC 3.4.16.4]
- HEP85_06025: NAD(P)/FAD-dependent oxidoreductase [K03885; EC 1.6.5.9]
- HEP85_17120: NAD(P)/FAD-dependent oxidoreductase [K03885; EC 1.6.5.9]
- HEP85_19535: NAD(P)/FAD-dependent oxidoreductase [K03885; EC 1.6.5.9]
- HEP85_36135: NAD(P)/FAD-dependent oxidoreductase [K03885; EC 1.6.5.9]
- HEP85_36975: NAD(P)/FAD-dependent oxidoreductase [K03885; EC 1.6.5.9]
- HEP85_12005: c-type cytochrome [K03889; EC 7.1.1.8]
- HEP85_12000: Rieske 2Fe-2S domain-containing protein [K03890; EC 7.1.1.8]
- HEP85_06010: cytochrome bc complex cytochrome b subunit [K03891; EC 7.1.1.8]
- HEP85_11995: cytochrome bc complex cytochrome b subunit [K03891; EC 7.1.1.8]
- HEP85_35840: cytochrome bc complex cytochrome b subunit [K03891; EC 7.1.1.8]
- HEP85_37080: cytochrome bc complex cytochrome b subunit [K03891; EC 7.1.1.8]
- HEP85_10420: peptidoglycan D,D-transpeptidase FtsI family protein [K05364]
- HEP85_21050: peptidoglycan D,D-transpeptidase FtsI family protein [K05364]
- HEP85_27020: peptidoglycan D,D-transpeptidase FtsI family protein [K05364]
- HEP85_25775: transglycosylase domain-containing protein [K05366; EC 2.4.99.28, 3.4.16.4]
- mrdA (HEP85_14415): (GenBank) penicillin-binding protein 2 [K05515; EC 3.4.16.4]
- HEP85_12645: D-alanyl-D-alanine carboxypeptidase [K07258; EC 3.4.16.4]
- HEP85_17975: D-alanyl-D-alanine carboxypeptidase family protein [K07258; EC 3.4.16.4]
- HEP85_21480: D-alanyl-D-alanine carboxypeptidase [K07258; EC 3.4.16.4]
- HEP85_24700: D-alanyl-D-alanine carboxypeptidase family protein [K07258; EC 3.4.16.4]
- dacB (HEP85_22675): (GenBank) D-alanyl-D-alanine carboxypeptidase/D-alanyl-D-alanine-endopeptidase [K07259; EC 3.4.16.4, 3.4.21.-]
- HEP85_16510: glycosyltransferase family 39 protein [K14340; EC 2.4.1.-]
- HEP85_37280: aminomethyl transferase family protein [K15066; EC 2.1.1.341]
- HEP85_18190: DoxX family protein [K16937; EC 1.8.5.2]
- HEP85_24405: DoxX family protein [K16937; EC 1.8.5.2]
- HEP85_37915: DoxX family membrane protein [K16937; EC 1.8.5.2]
- HEP85_35450: DUF5987 family protein [K21165]
- HEP85_35455: GMC family oxidoreductase [K21166]
- HEP85_12395: alkaline phosphatase family protein [K21302; EC 3.1.3.64]
- HEP85_39640: fatty acid desaturase [K22769; EC 1.14.19.-]
- HEP85_39645: ferredoxin reductase [K22770]
- HEP85_12025: cytochrome c oxidase subunit 4 [K27109; EC 7.1.1.9]

Modules complete in this genome
- Valine/isoleucine biosynthesis, pyruvate => valine / 2-oxobutanoate => isoleucine (M00019)
- Serine biosynthesis, glycerate-3P => serine (M00020)
- GABA (gamma-Aminobutyrate) shunt (M00027)
- C10-C20 isoprenoid biosynthesis, bacteria (M00364)
- C10-C20 isoprenoid biosynthesis, archaea (M00365)
- Histidine biosynthesis, PRPP => histidine (M00026)
- Ornithine biosynthesis, glutamate => ornithine (M00028)
- Methionine degradation (M00035)
- De novo purine biosynthesis, PRPP + glutamine => IMP (M00048)
- Adenine ribonucleotide biosynthesis, IMP => ADP,ATP (M00049)
- Guanine ribonucleotide biosynthesis, IMP => GDP,GTP (M00050)
- Pyrimidine ribonucleotide biosynthesis, UMP => UDP/UTP,CDP/CTP (M00052)
- Ectoine biosynthesis, aspartate => ectoine (M00033)
- Deoxyribonucleotide biosynthesis, ADP/GDP/CDP/UDP => dATP/dGTP/dCTP/dUTP (M00053)
- beta-Oxidation, acyl-CoA synthesis (M00086)
- Cysteine biosynthesis, homocysteine + serine => cysteine (M00338)
- NADH:quinone oxidoreductase, prokaryotes (M00144)
- Succinate dehydrogenase, prokaryotes (M00149)
- Citrate cycle, first carbon oxidation, oxaloacetate => 2-oxoglutarate (M00010)
- Citrate cycle, second carbon oxidation, 2-oxoglutarate => oxaloacetate (M00011)
- Glyoxylate cycle (M00012)
- Glycolysis, core module involving three-carbon compounds (M00002)
- Gluconeogenesis, oxaloacetate => fructose-6P (M00003)
- Pentose phosphate pathway (Pentose phosphate cycle) (M00004)
- PRPP biosynthesis, ribose-5P => PRPP (M00005)
- Pentose phosphate pathway, oxidative phase, glucose-6P => ribulose-5P (M00006)
- Glycolysis (Embden-Meyerhof pathway), glucose => pyruvate (M00001)
- Pantothenate biosynthesis, valine/L-aspartate => pantothenate (M00119)
- Pentose phosphate pathway, non-oxidative phase, fructose-6P => ribose-5P (M00007)
- Citrate cycle (TCA cycle, Krebs cycle) (M00009)
- Proline biosynthesis, glutamate => proline (M00015)
- Threonine biosynthesis, aspartate => homoserine => threonine (M00018)
- Coenzyme A biosynthesis, pantothenate => CoA (M00120)
- Cobalamin biosynthesis, cobyrinate a,c-diamide => cobalamin (M00122)
- Biotin biosynthesis, pimeloyl-ACP/CoA => biotin (M00123)
- C5 isoprenoid biosynthesis, non-mevalonate pathway (M00096)
- Propanoyl-CoA metabolism, propanoyl-CoA => succinyl-CoA (M00741)
- Assimilatory sulfate reduction, sulfate => H2S (M00176)
- Purine degradation, xanthine => urea (M00546)
- Cytochrome bc1 complex respiratory unit (M00151)
- Cytochrome c oxidase, prokaryotes (M00155)
- Betaine biosynthesis, choline => betaine (M00555)
- Glycine cleavage system (M00621)
- Isoleucine biosynthesis, threonine => 2-oxobutanoate => isoleucine (M00570)
- F-type ATPase, prokaryotes and chloroplasts (M00157)
- Phosphate acetyltransferase-acetate kinase pathway, acetyl-CoA => acetate (M00579)
- Leucine biosynthesis, 2-oxoisovalerate => 2-oxoisocaproate (M00432)
- CAM (Crassulacean acid metabolism), dark (M00168)
- Pyruvate oxidation, pyruvate => acetyl-CoA (M00307)
- beta-Oxidation (M00087)
- Phosphatidylcholine (PC) biosynthesis, PE => PC (M00091)
- Phosphatidylethanolamine (PE) biosynthesis, PA => PS => PE (M00093)
- Arginine biosynthesis, ornithine => arginine (M00844)
- Siroheme biosynthesis, glutamyl-tRNA => siroheme (M00846)
- Lipoic acid biosynthesis, plants and bacteria, octanoyl-ACP => dihydrolipoyl-E2/H (M00881)
- Pyrimidine deoxyribonucleotide biosynthesis, UDP => dTTP (M00938)
- Proline degradation, proline => glutamate (M00970)
- Proline metabolism (M00972)
- UDP-GlcNAc biosynthesis, prokaryotes, Fru-6P => UDP-GlcNAc (M00909)
- Adenine ribonucleotide degradation, AMP => Urate (M00958)
- Pyridoxal phosphate biosynthesis, R5P + glyceraldehyde-3P + glutamine => pyridoxal-P (M00916)
- UDP-MurNAc biosynthesis, Fru-6P => UDP-MurNAc (M00995)
- GDP-L-Fuc biosynthesis, GDP-Man => GDP-L-Fuc (M01016)
- Ornithine-ammonia cycle (M00978)
- GDP-Man biosynthesis, Fru-6P => GDP-Man (M01000)
